Model Exported from COBRA Toolbox (emilpaulitz/PCM): MetaCyc:gluconeogenesis I
Organism: an organism or community that the file does not name
29 reactions and 14 genes.

reaction | equation | compartment | EC | gene rule | PMID
ATP:pyruvate,water phosphotransferase | H2O, water + Adenosine 5-triphosphate + Pyruvate + 0.448082 prot_standard -> Adenosine 5-monophosphate + Orthophosphate + Phosphoenolpyruvate + 2 H+, proton | chloroplast | 2.7.9.2 | - | -
2-phospho-D-glycerate hydro-lyase (phosphoenolpyruvate-forming) (reversible) | H2O, water + Phosphoenolpyruvate + 0.349452 prot_G00208 -> 2-Phosphoglycerate | chloroplast | 4.2.1.11 | ATJea_1G66370 | -
2-phospho-D-glycerate hydro-lyase (phosphoenolpyruvate-forming) | 2-Phosphoglycerate + 0.0517645 prot_G00208 -> H2O, water + Phosphoenolpyruvate | chloroplast | 4.2.1.11 | ATJea_1G66370 | -
D-Fructose-1,6-bisphosphate 1-phosphohydrolase | H2O, water + Fructose 1,6-bisphosphate + 4.18022 prot_G00680 -> Orthophosphate + 2 H+, proton + D-Fructose 6-phosphate | chloroplast | 3.1.3.11 | ATJea_3G49520 | -
(S)-malate:NAD+ oxidoreductase (reversible) | NADH + Oxaloacetate + H+, proton + 0.0021426 prot_G00851 -> Malate + NAD+ | chloroplast | 1.1.1.37 | ATJea_3G43270 | -
(S)-malate:NAD+ oxidoreductase (decarboxylating) | Malate + NAD+ + 0.448082 prot_standard -> NADH + Pyruvate + CO2, carbon dioxide | chloroplast | 1.1.1.38, 1.1.1.39 | - | -
(S)-malate:NAD+ oxidoreductase | Malate + NAD+ + 0.00206286 prot_G00851 -> NADH + Oxaloacetate + H+, proton | chloroplast | 1.1.1.37 | ATJea_3G43270 | -
D-glyceraldehyde-3-phosphate:NAD+ oxidoreductase (phosphorylating) (reversible) | NADH + H+, proton + 3-Phospho-D-glyceroyl phosphate + 0.140667 prot_G00067 -> Orthophosphate + Glyceraldehyde 3-phosphate + NAD+ | chloroplast | 1.2.1.12, 1.2.1.59 | ATJea_1G25070 | -
D-glyceraldehyde-3-phosphate aldose-ketose-isomerase | Glyceraldehyde 3-phosphate + 0.00227585 prot_G00592 -> glycerone phosphate | chloroplast | 5.3.1.1 | ATJea_2G21000 | -
D-glyceraldehyde-3-phosphate aldose-ketose-isomerase (reversible) | glycerone phosphate + 0.00710571 prot_G00592 -> Glyceraldehyde 3-phosphate | chloroplast | 5.3.1.1 | ATJea_2G21000 | -
D-glyceraldehyde-3-phosphate:NAD+ oxidoreductase (phosphorylating) | Orthophosphate + Glyceraldehyde 3-phosphate + NAD+ + 0.0862292 prot_G00067 -> NADH + H+, proton + 3-Phospho-D-glyceroyl phosphate | chloroplast | 1.2.1.12, 1.2.1.59 | ATJea_1G25070 | -
D-glyceraldehyde-3-phosphate:NAD+ oxidoreductase (phosphorylating) (reversible) | NADH + H+, proton + 3-Phospho-D-glyceroyl phosphate + 0.140475 prot_G00199 -> Orthophosphate + Glyceraldehyde 3-phosphate + NAD+ | chloroplast | 1.2.1.12, 1.2.1.59 | ATJea_1G71640 | -
D-glyceraldehyde-3-phosphate:NAD+ oxidoreductase (phosphorylating) | Orthophosphate + Glyceraldehyde 3-phosphate + NAD+ + 0.0861111 prot_G00199 -> NADH + H+, proton + 3-Phospho-D-glyceroyl phosphate | chloroplast | 1.2.1.12, 1.2.1.59 | ATJea_1G71640 | -
D-fructose-1,6-bisphosphate D-glyceraldehyde-3-phosphate-lyase (glycerone-phosphate-forming) (reversible) | 4 H+, proton + glycerone phosphate + Glyceraldehyde 3-phosphate + 1.22417 prot_G00566 -> Fructose 1,6-bisphosphate | chloroplast | 4.1.2.13 | ATJea_2G10100 | -
D-fructose-1,6-bisphosphate D-glyceraldehyde-3-phosphate-lyase (glycerone-phosphate-forming) | Fructose 1,6-bisphosphate + 0.151835 prot_G00566 -> 4 H+, proton + glycerone phosphate + Glyceraldehyde 3-phosphate | chloroplast | 4.1.2.13 | ATJea_2G10100 | -
D-fructose-1,6-bisphosphate D-glyceraldehyde-3-phosphate-lyase (glycerone-phosphate-forming) (reversible) | 4 H+, proton + glycerone phosphate + Glyceraldehyde 3-phosphate + 1.24014 prot_G00576 -> Fructose 1,6-bisphosphate | chloroplast | 4.1.2.13 | ATJea_2G21170 | -
D-fructose-1,6-bisphosphate D-glyceraldehyde-3-phosphate-lyase (glycerone-phosphate-forming) | Fructose 1,6-bisphosphate + 0.153816 prot_G00576 -> 4 H+, proton + glycerone phosphate + Glyceraldehyde 3-phosphate | chloroplast | 4.1.2.13 | ATJea_2G21170 | -
D-fructose-1,6-bisphosphate D-glyceraldehyde-3-phosphate-lyase (glycerone-phosphate-forming) (reversible) | 4 H+, proton + glycerone phosphate + Glyceraldehyde 3-phosphate + 1.24274 prot_G01189 -> Fructose 1,6-bisphosphate | chloroplast | 4.1.2.13 | ATJea_4G45850 | -
D-fructose-1,6-bisphosphate D-glyceraldehyde-3-phosphate-lyase (glycerone-phosphate-forming) | Fructose 1,6-bisphosphate + 0.154139 prot_G01189 -> 4 H+, proton + glycerone phosphate + Glyceraldehyde 3-phosphate | chloroplast | 4.1.2.13 | ATJea_4G45850 | -
ATP:3-phospho-D-glycerate 1-phosphotransferase (reversible) | Adenosine 5-diphosphate + 3-Phospho-D-glyceroyl phosphate + 0.00435667 prot_G00167 -> Adenosine 5-triphosphate + 3-Phosphoglycerate | chloroplast | 2.7.2.3 | ATJea_1G50830 | -
ATP:3-phospho-D-glycerate 1-phosphotransferase | Adenosine 5-triphosphate + 3-Phosphoglycerate + 0.135432 prot_G00167 -> Adenosine 5-diphosphate + 3-Phospho-D-glyceroyl phosphate | chloroplast | 2.7.2.3 | ATJea_1G50830 | -
ATP:3-phospho-D-glycerate 1-phosphotransferase (reversible) | Adenosine 5-diphosphate + 3-Phospho-D-glyceroyl phosphate + 0.00436922 prot_G00724 -> Adenosine 5-triphosphate + 3-Phosphoglycerate | chloroplast | 2.7.2.3 | ATJea_3G21640 | -
ATP:3-phospho-D-glycerate 1-phosphotransferase | Adenosine 5-triphosphate + 3-Phosphoglycerate + 0.135823 prot_G00724 -> Adenosine 5-diphosphate + 3-Phospho-D-glyceroyl phosphate | chloroplast | 2.7.2.3 | ATJea_3G21640 | -
D-phosphoglycerate 2,3-phosphomutase (reversible) | 3-Phosphoglycerate + 0.0164119 prot_G00327 -> 2-Phosphoglycerate | chloroplast | 5.4.2.11, 5.4.2.12 | ATJea_1G30580 | -
D-phosphoglycerate 2,3-phosphomutase | 2-Phosphoglycerate + 0.00271823 prot_G00327 -> 3-Phosphoglycerate | chloroplast | 5.4.2.11, 5.4.2.12 | ATJea_1G30580 | -
D-phosphoglycerate 2,3-phosphomutase (reversible) | 3-Phosphoglycerate + 0.0163726 prot_G00315 -> 2-Phosphoglycerate | chloroplast | 5.4.2.11, 5.4.2.12 | ATJea_1G70230 | -
D-phosphoglycerate 2,3-phosphomutase | 2-Phosphoglycerate + 0.00271172 prot_G00315 -> 3-Phosphoglycerate | chloroplast | 5.4.2.11, 5.4.2.12 | ATJea_1G70230 | -
alpha-D-Glucose 6-phosphate ketol-isomerase (reversible) | D-Fructose 6-phosphate + 0.0239154 prot_G01153 -> alpha-D-Glucose 6-phosphate | chloroplast | 5.3.1.9 | ATJea_4G31440 | -
alpha-D-Glucose 6-phosphate ketol-isomerase | alpha-D-Glucose 6-phosphate + 0.00466817 prot_G01153 -> D-Fructose 6-phosphate | chloroplast | 5.3.1.9 | ATJea_4G31440 | -